One subsystem of model_3HP (SysBioChalmers/workshops), a genome-scale metabolic model of Saccharomyces cerevisiae S288C: 138 reactions and 121 genes.

reaction | equation | compartment | EC | gene rule | PMID
2-deoxy-D-arabino-heptulosonate 7-phosphate synthetase | D-erythrose 4-phosphate + H2O + phosphoenolpyruvate -> 7-phospho-2-dehydro-3-deoxy-D-arabino-heptonic acid + phosphate | mitochondrion | 2.5.1.54 | ARO3 [YDR035W] or ARO4 [YBR249C] | -
2-methylcitrate synthase | H2O + oxaloacetate + propionyl-CoA -> 2-methylcitrate + coenzyme A + H+ | mitochondrion | 2.3.3.1 | CIT3 [YPR001W] | -
2-oxo-4-methyl-3-carboxypentanoate decarboxylation | (2S)-2-isopropyl-3-oxosuccinate + H+ -> 4-methyl-2-oxopentanoate + carbon dioxide | mitochondrion | 2.6.1.42 | BAT1 [YHR208W] | -
leucine transaminase | 2-oxoglutarate + L-leucine <-> 4-methyl-2-oxopentanoate + L-glutamate | mitochondrion | 2.6.1.42 | BAT1 [YHR208W] | -
acteylornithine transaminase | 2-acetamido-5-oxopentanoate + L-glutamate -> 2-oxoglutarate + N(2)-acetyl-L-ornithine | mitochondrion | 2.6.1.11 | ARG8 [YOL140W] | -
isoleucine transaminase | 2-oxoglutarate + L-isoleucine <-> (S)-3-methyl-2-oxopentanoate + L-glutamate | mitochondrion | 2.6.1.42 | BAT1 [YHR208W] | -
aspartate transaminase | L-glutamate + oxaloacetate -> 2-oxoglutarate + L-aspartate | mitochondrion | 2.6.1.1 | AAT1 [YKL106W] | -
L-alanine transaminase | 2-oxoglutarate + L-alanine <-> L-glutamate + pyruvate | mitochondrion | 2.6.1.2 | ALT1 [YLR089C] | -
N-acteylglutamate synthase | acetyl-CoA + L-glutamate <-> coenzyme A + H+ + N-acetyl-L-glutamate | mitochondrion | 2.3.1.1, 2.3.1.35 | ARG2 [YJL071W] or ARG7 [YMR062C] | -
acetylglutamate kinase | ATP + N-acetyl-L-glutamate -> ADP + N-acetyl-L-gamma-glutamyl phosphate | mitochondrion | 1.2.1.38, 2.7.2.8 | ARG56 [YER069W] | -
N-acetyl-g-glutamyl-phosphate reductase | H+ + N-acetyl-L-gamma-glutamyl phosphate + NADPH -> 2-acetamido-5-oxopentanoate + NADP(+) + phosphate | mitochondrion | 1.2.1.38, 2.7.2.8 | ARG56 [YER069W] | -
isocitrate dehydrogenase | isocitrate + NADP(+) -> 2-oxoglutarate + carbon dioxide + NADPH | mitochondrion | 1.1.1.42 | IDP1 [YDL066W] | -
L-erythro-4-hydroxyglutamate:2-oxoglutarate aminotransferase | 2-oxoglutarate + erythro-4-hydroxy-L-glutamic acid -> 4-hydroxy-2-oxoglutarate + L-glutamate | mitochondrion | 2.6.1.1 | AAT1 [YKL106W] | -
ornithine transacetylase | L-glutamate + N(2)-acetyl-L-ornithine -> N-acetyl-L-glutamate + ornithine | mitochondrion | 2.3.1.1, 2.3.1.35 | ARG7 [YMR062C] | -
valine transaminase, mitochondiral | 2-oxoglutarate + L-valine <-> 3-methyl-2-oxobutanoate + L-glutamate | mitochondrion | 2.6.1.42 | BAT1 [YHR208W] | -
2-isopropylmalate synthase | 3-methyl-2-oxobutanoate + acetyl-CoA + H2O -> 2-isopropylmalate + coenzyme A + H+ | mitochondrion | 2.3.3.13 | LEU4 [YNL104C] | -
homocitrate synthase | 2-oxoglutarate + acetyl-CoA + H2O -> coenzyme A + H+ + homocitrate | mitochondrion | 2.3.3.14 | LYS21 [YDL131W] or LYS20 [YDL182W] | -
2-methylcitrate dehydratase | homocitrate <-> but-1-ene-1,2,4-tricarboxylic acid + H2O | mitochondrion | 4.2.1.36 | LYS4 [YDR234W] | -
homoacontinate hydratase | but-1-ene-1,2,4-tricarboxylic acid + H2O <-> homoisocitrate | mitochondrion | 4.2.1.36 | ACO2 [YJL200C] or LYS4 [YDR234W] | -
homoisocitrate dehydrogenase | homoisocitrate + NAD -> 2-oxoadipic acid + carbon dioxide + H+ + NADH | mitochondrion | 1.1.1.87 | LYS12 [YIL094C] | -
2-aceto-2-hydroxybutanoate synthase | 2-oxobutanoate + H+ + pyruvate -> (S)-2-acetyl-2-hydroxybutanoate + carbon dioxide | mitochondrion | 2.2.1.6 | (ILV6 [YCL009C] and ILV2 [YMR108W]) or ILV2 [YMR108W] | -
ketol-acid reductoisomerase (2-aceto-2-hydroxybutanoate) | (S)-2-acetyl-2-hydroxybutanoate + H+ + NADPH -> (2R,3R)-2,3-dihydroxy-3-methylpentanoate + NADP(+) | mitochondrion | 1.1.1.86 | ILV5 [YLR355C] | -
dihydroxy-acid dehydratase (2,3-dihydroxy-3-methylpentanoate) | (2R,3R)-2,3-dihydroxy-3-methylpentanoate -> (S)-3-methyl-2-oxopentanoate + H2O | mitochondrion | 4.2.1.9 | ILV3 [YJR016C] | -
acetolactate synthase | H+ + 2 pyruvate -> 2-acetyllactic acid + carbon dioxide | mitochondrion | 2.2.1.6 | (ILV6 [YCL009C] and ILV2 [YMR108W]) or ILV2 [YMR108W] | -
acetohydroxy acid isomeroreductase | 2-acetyllactic acid + H+ + NADPH -> (R)-2,3-dihydroxy-3-methylbutanoate + NADP(+) | mitochondrion | 1.1.1.86 | ILV5 [YLR355C] | -
dihydroxy-acid dehydratase (2,3-dihydroxy-3-methylbutanoate) | (R)-2,3-dihydroxy-3-methylbutanoate -> 3-methyl-2-oxobutanoate + H2O | mitochondrion | 4.2.1.9 | ILV3 [YJR016C] | -
3-isopropylmalate dehydratase | (2R,3S)-3-isopropylmalate <-> 2-isopropylmaleic acid + H2O | cytoplasm | 4.2.1.33 | LEU1 [YGL009C] | -
2-isopropylmalate hydratase | 2-isopropylmaleic acid + H2O <-> 2-isopropylmalate | cytoplasm | 4.2.1.33 | LEU1 [YGL009C] | -
3-isopropylmalate dehydrogenase | (2R,3S)-3-isopropylmalate + NAD -> (2S)-2-isopropyl-3-oxosuccinate + H+ + NADH | cytoplasm | 1.1.1.85 | LEU2 [YCL018W] | -
2-oxo-4-methyl-3-carboxypentanoate decarboxylation | (2S)-2-isopropyl-3-oxosuccinate + H+ -> 4-methyl-2-oxopentanoate + carbon dioxide | cytoplasm | 2.6.1.42 | BAT2 [YJR148W] | -
leucine transaminase | 2-oxoglutarate + L-leucine <-> 4-methyl-2-oxopentanoate + L-glutamate | cytoplasm | 2.6.1.42 | BAT2 [YJR148W] | -
2-aminoadipate transaminase | 2-oxoadipic acid + L-glutamate <-> 2-oxoglutarate + L-2-aminoadipate | cytoplasm | 2.6.1.39, 2.6.1.57, 2.6.1.7 | YER152C or ARO8 [YGL202W] or BNA3 [YJL060W] | -
aspartate transaminase | 2-oxoglutarate + L-aspartate <-> L-glutamate + oxaloacetate | cytoplasm | 2.6.1.1 | AAT2 [YLR027C] | -
glutamate 5-kinase | ATP + L-glutamate -> ADP + L-gamma-glutamyl phosphate | cytoplasm | 2.7.2.11 | PRO1 [YDR300C] | -
glutamate-5-semialdehyde dehydrogenase | H+ + L-gamma-glutamyl phosphate + NADPH -> L-glutamic 5-semialdehyde + NADP(+) + phosphate | cytoplasm | 1.2.1.41 | PRO2 [YOR323C] | -
isocitrate dehydrogenase (NADP) | isocitrate + NADP(+) <-> 2-oxoglutarate + carbon dioxide + NADPH | cytoplasm | 1.1.1.42 | IDP2 [YLR174W] | -
glutamate synthase (NADH2) | 2-oxoglutarate + H+ + L-glutamine + NADH -> 2 L-glutamate + NAD | cytoplasm | 1.4.1.14 | GLT1 [YDL171C] | -
glutamine synthetase | ammonium + ATP + L-glutamate -> ADP + H+ + L-glutamine + phosphate | cytoplasm | 6.3.1.2 | GLN1 [YPR035W] | -
anthranilate synthase | chorismate + L-glutamine -> anthranilate + H+ + L-glutamate + pyruvate | cytoplasm | 4.1.3.27 | TRP2 [YER090W] and TRP3 [YKL211C] | -
anthranilate phosphoribosyltransferase | anthranilate + PRPP -> diphosphate + N-(5-phospho-beta-D-ribosyl)anthranilate | cytoplasm | 2.4.2.18 | TRP4 [YDR354W] | -
phosphoribosylanthranilate isomerase | N-(5-phospho-beta-D-ribosyl)anthranilate -> 1-(2-carboxyphenylamino)-1-deoxy-D-ribulose 5-phosphate | cytoplasm | 5.3.1.24 | TRP1 [YDR007W] | -
indole-3-glycerol-phosphate synthase | 1-(2-carboxyphenylamino)-1-deoxy-D-ribulose 5-phosphate + H+ -> 1-C-(indol-3-yl)glycerol 3-phosphate + carbon dioxide + H2O | cytoplasm | 4.1.1.48, 4.1.3.27 | TRP3 [YKL211C] | -
tryptophan synthase (indoleglycerol phosphate) | 1-C-(indol-3-yl)glycerol 3-phosphate + L-serine -> glyceraldehyde 3-phosphate + H2O + L-tryptophan | cytoplasm | 4.2.1.20 | TRP5 [YGL026C] | -
fructose-bisphosphate aldolase | D-fructose 1,6-bisphosphate <-> dihydroxyacetone phosphate + glyceraldehyde 3-phosphate | cytoplasm | 4.1.2.13 | FBA1 [YKL060C] | -
D-fructose 1-phosphate D-glyceraldehyde-3-phosphate-lyase | D-fructose 1-phosphate <-> D-glyceraldehyde + dihydroxyacetone phosphate | cytoplasm | 4.1.2.13 | FBA1 [YKL060C] | -
sedoheptulose 1,7-bisphosphate D-glyceraldehyde-3-phosphate-lyase | sedoheptulose 1,7-bisphosphate <-> D-erythrose 4-phosphate + dihydroxyacetone phosphate | cytoplasm | 4.1.2.13 | FBA1 [YKL060C] | -
3-deoxy-D-arabino-heptulosonate 7-phosphate synthetase | D-erythrose 4-phosphate + H2O + phosphoenolpyruvate -> 7-phospho-2-dehydro-3-deoxy-D-arabino-heptonic acid + phosphate | cytoplasm | 2.5.1.54 | ARO4 [YBR249C] or ARO3 [YDR035W] | -
3-dehydroquinate synthase | 7-phospho-2-dehydro-3-deoxy-D-arabino-heptonic acid -> 3-dehydroquinate + phosphate | cytoplasm | 1.1.1.25, 2.5.1.19, 2.7.1.71, 4.2.1.10, 4.2.3.4 | ARO1 [YDR127W] | -
3-dehydroquinate dehydratase | 3-dehydroquinate -> 3-dehydroshikimate + H2O | cytoplasm | 1.1.1.25, 2.5.1.19, 2.7.1.71, 4.2.1.10, 4.2.3.4 | ARO1 [YDR127W] | -
shikimate dehydrogenase | 3-dehydroshikimate + H+ + NADPH -> NADP(+) + shikimate | cytoplasm | 1.1.1.25, 2.5.1.19, 2.7.1.71, 4.2.1.10, 4.2.3.4 | ARO1 [YDR127W] | -
shikimate kinase | ATP + shikimate -> 3-phosphoshikimic acid + ADP + H+ | cytoplasm | 1.1.1.25, 2.5.1.19, 2.7.1.71, 4.2.1.10, 4.2.3.4 | ARO1 [YDR127W] | -
3-phosphoshikimate 1-carboxyvinyltransferase | 3-phosphoshikimic acid + phosphoenolpyruvate -> 5-O-(1-carboxyvinyl)-3-phosphoshikimic acid + phosphate | cytoplasm | 1.1.1.25, 2.5.1.19, 2.7.1.71, 4.2.1.10, 4.2.3.4 | ARO1 [YDR127W] | -
chorismate synthase | 5-O-(1-carboxyvinyl)-3-phosphoshikimic acid -> chorismate + phosphate | cytoplasm | 4.2.3.5 | ARO2 [YGL148W] | -
chorismate mutase | chorismate -> prephenate | cytoplasm | 5.4.99.5 | ARO7 [YPR060C] | -
prephenate dehydratase | H+ + prephenate -> carbon dioxide + H2O + keto-phenylpyruvate | cytoplasm | 4.2.1.51 | PHA2 [YNL316C] | -
phenylalanine transaminase | 2-oxoglutarate + L-phenylalanine <-> keto-phenylpyruvate + L-glutamate | cytoplasm | 2.6.1.39, 2.6.1.57 | ARO8 [YGL202W] | -
histidinol-phosphate transaminase | 3-(imidazol-4-yl)-2-oxopropyl dihydrogen phosphate + L-glutamate -> 2-oxoglutarate + L-histidinol phosphate | cytoplasm | 2.6.1.9 | HIS5 [YIL116W] | -
isoleucine transaminase | 2-oxoglutarate + L-isoleucine <-> (S)-3-methyl-2-oxopentanoate + L-glutamate | cytoplasm | 2.6.1.42 | BAT2 [YJR148W] | -
phosphoserine transaminase | 3-phospho-hydroxypyruvate + L-glutamate -> 2-oxoglutarate + 3-phospho-serine | cytoplasm | 2.6.1.52 | SER1 [YOR184W] | -
L-erythro-4-hydroxyglutamate:2-oxoglutarate aminotransferase | 2-oxoglutarate + erythro-4-hydroxy-L-glutamic acid -> 4-hydroxy-2-oxoglutarate + L-glutamate | cytoplasm | 2.6.1.1 | AAT2 [YLR027C] | -
saccharopine dehydrogenase (NADP, L-glutamate forming) | H+ + L-allysine + L-glutamate + NADPH -> H2O + L-saccharopine + NADP(+) | cytoplasm | 1.5.1.10 | LYS9 [YNR050C] | -
saccharopine dehydrogenase (NAD, L-lysine forming) | H2O + L-saccharopine + NAD -> 2-oxoglutarate + H+ + L-lysine + NADH | cytoplasm | 1.5.1.7 | LYS1 [YIR034C] | -
tryptophan transaminase | 2-oxoglutarate + L-tryptophan -> indole-3-pyruvate + L-glutamate | cytoplasm | 2.6.1.39, 2.6.1.57 | ARO8 [YGL202W] | -
tyrosine transaminase | 3-(4-hydroxyphenyl)pyruvate + L-glutamate <-> 2-oxoglutarate + L-tyrosine | cytoplasm | 2.6.1.39, 2.6.1.57 | ARO8 [YGL202W] | -
valine transaminase | 2-oxoglutarate + L-valine <-> 3-methyl-2-oxobutanoate + L-glutamate | cytoplasm | 2.6.1.42 | BAT2 [YJR148W] | -
2-isopropylmalate synthase | 3-methyl-2-oxobutanoate + acetyl-CoA + H2O -> 2-isopropylmalate + coenzyme A + H+ | cytoplasm | 2.3.3.13 | LEU4 [YNL104C] or LEU9 [YOR108W] | -
phosphoserine phosphatase (L-serine) | 3-phospho-serine + H2O -> L-serine + phosphate | cytoplasm | 3.1.3.3 | SER2 [YGR208W] | -
cystathionine beta-synthase | L-homocysteine + L-serine -> H2O + L-cystathionine | cytoplasm | 4.2.1.22 | CYS4 [YGR155W] | -
cystathionine b-lyase | H2O + L-cystathionine -> ammonium + L-homocysteine + pyruvate | cytoplasm | 4.4.1.8 | IRC7 [YFR055W] or STR3 [YGL184C] | -
5-methyltetrahydropteroyltriglutamate-homocysteine S-methyltransferase | 5-methyltetrahydropteroyltri-L-glutamic acid + L-homocysteine -> L-methionine + tetrahydropteroyltri-L-glutamic acid | cytoplasm | 2.1.1.14 | MET6 [YER091C] | -
methionine adenosyltransferase | ATP + H2O + L-methionine -> diphosphate + phosphate + S-adenosyl-L-methionine | cytoplasm | 2.5.1.6 | SAM2 [YDR502C] or SAM1 [YLR180W] | -
methionine synthase | 5-methyltetrahydrofolate + L-homocysteine -> H+ + L-methionine + THF | cytoplasm | 2.1.1.14 | MET6 [YER091C] | -
glycine hydroxymethyltransferase | L-serine + THF <-> 5,10-methylenetetrahydrofolate + H2O + L-glycine | cytoplasm | 2.1.2.1 | SHM2 [YLR058C] | -
pyruvate carboxylase | ATP + bicarbonate + pyruvate -> ADP + H+ + oxaloacetate + phosphate | cytoplasm | 6.4.1.1 | PYC2 [YBR218C] or PYC1 [YGL062W] | -
cystathionine g-lyase | H2O + L-cystathionine -> 2-oxobutanoate + ammonium + L-cysteine | cytoplasm | 4.4.1.1 | CYS3 [YAL012W] | -
cystathionine gamma-synthase | L-cysteine + O-acetyl-L-homoserine -> acetate + H+ + L-cystathionine | cytoplasm | 2.5.1.48 | STR2 [YJR130C] | -
O-succinylhomoserine lyase (L-cysteine) | L-cysteine + O-succinyl-L-homoserine <-> H+ + L-cystathionine + succinate | cytoplasm | 4.4.1.1 | HSU1 [YLL058W] or YML082W or CYS3 [YAL012W] | -
L-serine deaminase | L-serine -> ammonium + pyruvate | cytoplasm | 4.3.1.17, 4.3.1.19 | CHA1 [YCL064C] | -
histidinol-phosphatase | H2O + L-histidinol phosphate -> L-histidinol + phosphate | cytoplasm | 3.1.3.15 | HIS2 [YFR025C] | -
histidinol dehydrogenase | H2O + L-histidinol + 2 NAD -> 3 H+ + L-histidine + 2 NADH | cytoplasm | 1.1.1.23, 3.5.4.19, 3.6.1.31 | HIS4 [YCL030C] | -
transaldolase | glyceraldehyde 3-phosphate + sedoheptulose 7-phosphate <-> D-erythrose 4-phosphate + D-fructose 6-phosphate | cytoplasm | 2.2.1.2 | NQM1 [YGR043C] or TAL1 [YLR354C] | -
transketolase 2 | D-erythrose 4-phosphate + D-xylulose 5-phosphate <-> D-fructose 6-phosphate + glyceraldehyde 3-phosphate | cytoplasm | 2.2.1.1 | TKL2 [YBR117C] or TKL1 [YPR074C] | -
phosphofructokinase | ATP + D-fructose 6-phosphate -> ADP + D-fructose 1,6-bisphosphate + H+ | cytoplasm | 2.7.1.11 | PFK2 [YMR205C] or (PFK1 [YGR240C] and PFK2 [YMR205C]) | -
glyceraldehyde-3-phosphate dehydrogenase | glyceraldehyde 3-phosphate + NAD + phosphate <-> 1,3-bisphospho-D-glycerate + H+ + NADH | cytoplasm | 1.2.1.12 | TDH3 [YGR192C] or TDH1 [YJL052W] or TDH2 [YJR009C] | -
diphosphoglyceromutase | 1,3-bisphospho-D-glycerate <-> 2,3-bisphospho-D-glyceric acid + H+ | cytoplasm | 5.4.2.11 | GPM1 [YKL152C] | -
phosphoglycerate kinase | 1,3-bisphospho-D-glycerate + ADP <-> 3-phosphonato-D-glycerate(3-) + ATP | cytoplasm | 2.7.2.3 | PGK1 [YCR012W] | -
phosphoglycerate dehydrogenase | 3-phosphonato-D-glycerate(3-) + NAD -> 3-phospho-hydroxypyruvate + H+ + NADH | cytoplasm | 1.1.1.399, 1.1.1.95 | SER3 [YER081W] or SER33 [YIL074C] | -
phosphoglycerate mutase | 3-phosphonato-D-glycerate(3-) <-> 2-phospho-D-glyceric acid | cytoplasm | 5.4.2.11 | YOR283W or GPM1 [YKL152C] | -
enolase | 2-phospho-D-glyceric acid <-> H2O + phosphoenolpyruvate | cytoplasm | 4.2.1.11 | ERR2 [YPL281C] or ENO1 [YGR254W] or ENO2 [YHR174W] or ERR3 [YMR323W] or ERR1 [YOR393W] | -
pyruvate kinase | ADP + H+ + phosphoenolpyruvate -> ATP + pyruvate | cytoplasm | 2.7.1.40 | CDC19 [YAL038W] or PYK2 [YOR347C] | -
transketolase 1 | D-xylulose 5-phosphate + ribose-5-phosphate <-> glyceraldehyde 3-phosphate + sedoheptulose 7-phosphate | cytoplasm | 2.2.1.1 | TKL2 [YBR117C] or TKL1 [YPR074C] | -
triose-phosphate isomerase | dihydroxyacetone phosphate <-> glyceraldehyde 3-phosphate | cytoplasm | 5.3.1.1 | TPI1 [YDR050C] | -
phosphofructokinase (s7p) | ATP + sedoheptulose 7-phosphate -> ADP + H+ + sedoheptulose 1,7-bisphosphate | cytoplasm | 2.7.1.11 | PFK2 [YMR205C] or (PFK1 [YGR240C] and PFK2 [YMR205C]) | -
sedoheptulose bisphosphatase | sedoheptulose 1,7-bisphosphate -> phosphate + sedoheptulose 7-phosphate | cytoplasm | 3.1.3.37 | SHB17 [YKR043C] | -
Imidazole-glycerol-3-phosphate synthase | 5-[(5-phospho-1-deoxy-D-ribulos-1-ylamino)methylideneamino]-1-(5-phospho-D-ribosyl)imidazole-4-carboxamide + L-glutamine -> AICAR + D-erythro-1-(imidazol-4-yl)glycerol 3-phosphate + H+ + L-glutamate | cytoplasm | 2.4.2.-, 4.1.3.- | HIS7 [YBR248C] | -
imidazoleglycerol-phosphate dehydratase | D-erythro-1-(imidazol-4-yl)glycerol 3-phosphate -> 3-(imidazol-4-yl)-2-oxopropyl dihydrogen phosphate + H2O | cytoplasm | 4.2.1.19 | HIS3 [YOR202W] | -
L-aminoadipate-semialdehyde dehydrogenase (NADPH) | ATP + H+ + L-2-aminoadipate + NADPH -> AMP + diphosphate + L-allysine + NADP(+) | cytoplasm | 1.2.1.31, 1.2.1.95, 2.7.8.7 | LYS2 [YBR115C] and LYS5 [YGL154C] | -
4-hydroxy-L-threonine synthase | 4-(phosphonooxy)-L-threonine + H2O -> 4-hydroxy-L-threonine + phosphate | cytoplasm | 4.2.3.1 | THR4 [YCR053W] | -
aspartate kinase | ATP + L-aspartate -> 4-phospho-L-aspartate + ADP | cytoplasm | 2.7.2.4 | HOM3 [YER052C] | -
aspartate-semialdehyde dehydrogenase | 4-phospho-L-aspartate + H+ + NADPH -> L-aspartate 4-semialdehyde + NADP(+) + phosphate | cytoplasm | 1.2.1.11 | HOM2 [YDR158W] | -
homoserine dehydrogenase (NADH) | H+ + L-aspartate 4-semialdehyde + NADH -> L-homoserine + NAD | cytoplasm | 1.1.1.3 | HOM6 [YJR139C] | -
homoserine kinase | ATP + L-homoserine -> ADP + H+ + O-phospho-L-homoserine | cytoplasm | 2.7.1.39 | THR1 [YHR025W] | -
threonine synthase | H2O + O-phospho-L-homoserine -> L-threonine + phosphate | cytoplasm | 4.2.3.1 | THR4 [YCR053W] | -
L-threonine deaminase | L-threonine -> 2-oxobutanoate + ammonium | cytoplasm | 4.3.1.17, 4.3.1.19 | CHA1 [YCL064C] | -
threonine aldolase | L-threonine -> acetaldehyde + L-glycine | cytoplasm | 4.1.2.48 | GLY1 [YEL046C] | -
homoserine dehydrogenase (NADP) | H+ + L-aspartate 4-semialdehyde + NADPH -> L-homoserine + NADP(+) | cytoplasm | 1.1.1.3 | HOM6 [YJR139C] | -
citrate synthase | acetyl-CoA + H2O + oxaloacetate -> citrate + coenzyme A + H+ | mitochondrion | 2.3.3.1 | CIT1 [YNR001C] or CIT3 [YPR001W] | -
citrate to cis-aconitate(3-) | citrate <-> cis-aconitate + H2O | mitochondrion | 4.2.1.3 | ACO1 [YLR304C] | -
cis-aconitate(3-) to isocitrate | cis-aconitate + H2O <-> isocitrate | mitochondrion | 4.2.1.3 | ACO1 [YLR304C] | -
isocitrate dehydrogenase (NAD+) | isocitrate + NAD -> 2-oxoglutarate + carbon dioxide + NADH | mitochondrion | 1.1.1.41 | IDH1 [YNL037C] and IDH2 [YOR136W] | -
citrate to cis-aconitate(3-), cytoplasmic | citrate <-> cis-aconitate + H2O | cytoplasm | 4.2.1.3 | ACO1 [YLR304C] | -
cis-aconitate(3-) to isocitrate | cis-aconitate + H2O <-> isocitrate | cytoplasm | 4.2.1.3 | ACO1 [YLR304C] | -
cysteine synthase | hydrogen sulfide + O-acetyl-L-serine -> acetate + H+ + L-cysteine | cytoplasm | 2.5.1.47, 2.5.1.49 | MET17 [YLR303W] | -
glycine hydroxymethyltransferase | L-serine + THF <-> 5,10-methylenetetrahydrofolate + H2O + L-glycine | mitochondrion | 2.1.2.1 | SHM1 [YBR263W] | -
homocitrate synthase | 2-oxoglutarate + acetyl-CoA + H2O -> coenzyme A + H+ + homocitrate | nucleus | 2.3.3.14 | LYS21 [YDL131W] or LYS20 [YDL182W] | -
isocitrate dehydrogenase (NADP+), peroxisomal | isocitrate + NADP(+) -> 2-oxoglutarate + carbon dioxide + NADPH | peroxisome | 1.1.1.42 | IDP3 [YNL009W] | -
aspartate transaminase | 2-oxoglutarate + L-aspartate <-> L-glutamate + oxaloacetate | peroxisome | 2.6.1.1 | AAT2 [YLR027C] | -
tyrosine transaminase | 3-(4-hydroxyphenyl)pyruvate + L-glutamate -> 2-oxoglutarate + L-tyrosine | peroxisome | 2.6.1.1 | AAT2 [YLR027C] | -
L-erythro-4-hydroxyglutamate:2-oxoglutarate aminotransferase | 2-oxoglutarate + erythro-4-hydroxy-L-glutamic acid -> 4-hydroxy-2-oxoglutarate + L-glutamate | peroxisome | 2.6.1.1 | AAT2 [YLR027C] | -
citrate synthase, peroxisomal | acetyl-CoA + H2O + oxaloacetate -> citrate + coenzyme A + H+ | peroxisome | 2.3.3.16 | CIT2 [YCR005C] | -
L-allo-threonine aldolase | L-allothreonine -> acetaldehyde + L-glycine | cytoplasm | 4.1.2.48 | GLY1 [YEL046C] | -
L-hydroxyproline reductase (NADP) | 1-pyrroline-3-hydroxy-5-carboxylic acid + 2 H+ + NADPH -> L-proline + NADP(+) | cytoplasm | 1.5.1.2 | PRO3 [YER023W] | -
L-threonine deaminase | L-threonine -> 2-oxobutanoate + ammonium | mitochondrion | 4.3.1.19 | ILV1 [YER086W] | -
O-acetylhomoserine (thiol)-lyase | methanethiol + O-acetyl-L-homoserine -> acetate + H+ + L-methionine | cytoplasm | 2.5.1.47, 2.5.1.49 | MET17 [YLR303W] | -
O-acetylhomoserine (thiol)-lyase | hydrogen sulfide + O-acetyl-L-homoserine -> acetate + H+ + L-homocysteine | cytoplasm | 2.5.1.47, 2.5.1.49 | MET17 [YLR303W] | -
pyrroline-5-carboxylate reductase | 1-pyrroline-5-carboxylate + 2 H+ + NADPH -> L-proline + NADP(+) | cytoplasm | 1.5.1.2 | PRO3 [YER023W] | -
ribose-5-phosphate isomerase | D-ribulose 5-phosphate <-> ribose-5-phosphate | cytoplasm | 5.3.1.6 | RKI1 [YOR095C] | -
phosphoribosylpyrophosphate synthetase | ATP + ribose-5-phosphate -> AMP + H+ + PRPP | cytoplasm | 2.7.6.1 | (PRS1 [YKL181W] and PRS2 [YER099C]) or (PRS1 [YKL181W] and PRS3 [YHL011C]) or (PRS1 [YKL181W] and PRS4 [YBL068W]) or (PRS2 [YER099C] and PRS5 [YOL061W]) or (PRS4 [YBL068W] and PRS5 [YOL061W]) | -
ATP phosphoribosyltransferase | ATP + PRPP -> 5-phosphoribosyl-ATP + diphosphate | cytoplasm | 2.4.2.17 | HIS1 [YER055C] | -
phosphoribosyl-ATP pyrophosphatase | 5-phosphoribosyl-ATP + H2O -> 1-(5-phosphoribosyl)-5'-AMP + diphosphate + H+ | cytoplasm | 1.1.1.23, 3.5.4.19, 3.6.1.31 | HIS4 [YCL030C] | -
phosphoribosyl-AMP cyclohydrolase | 1-(5-phosphoribosyl)-5'-AMP + H2O -> 1-(5-phospho-D-ribosyl)-5-[(5-phospho-D-ribosylamino)methylideneamino]imidazole-4-carboxamide | cytoplasm | 1.1.1.23, 3.5.4.19, 3.6.1.31 | HIS4 [YCL030C] | -
1-(5-phosphoribosyl)-5-[(5-phosphoribosylamino)methylideneamino)imidazole-4-carboxamide isomerase | 1-(5-phospho-D-ribosyl)-5-[(5-phospho-D-ribosylamino)methylideneamino]imidazole-4-carboxamide -> 5-[(5-phospho-1-deoxy-D-ribulos-1-ylamino)methylideneamino]-1-(5-phospho-D-ribosyl)imidazole-4-carboxamide | cytoplasm | 5.3.1.16 | HIS6 [YIL020C] | -
ribulose 5-phosphate 3-epimerase | D-ribulose 5-phosphate <-> D-xylulose 5-phosphate | cytoplasm | 5.1.3.1 | RPE1 [YJL121C] | -
raffinose invertase | raffinose -> D-fructose + melibiose | extracellular | 5.3.1.16 | HIS6 [YIL020C] | -
arginase | H2O + L-arginine -> ornithine + urea | cytoplasm | 3.5.3.1 | CAR1 [YPL111W] | -
ornithine carbamoyltransferase | carbamoyl phosphate + ornithine -> H+ + L-citrulline + phosphate | cytoplasm | 2.1.3.3 | ARG3 [YJL088W] | -
argininosuccinate synthase | ATP + L-aspartate + L-citrulline <-> (N(omega)-L-arginino)succinic acid + AMP + diphosphate + H+ | cytoplasm | 6.3.4.5 | ARG1 [YOL058W] | -
argininosuccinate lyase | (N(omega)-L-arginino)succinic acid <-> fumarate + L-arginine | cytoplasm | 4.3.2.1 | ARG4 [YHR018C] | -

Subsystem: Biosynthesis of amino acids